One subsystem of 1506471.0 (lanl/friendlyNets), a genome-scale metabolic model of Dakarella massiliensis: 5 reactions and 6 genes.
The model file names no subsystems; reactions are grouped by the subsystem or pathway that their identifiers have in BiGG, VMH, KEGG or MetaCyc, so a group may be only a fragment of its pathway.

1. sedoheptulose-7-phosphate:D-glyceraldehyde-3-phosphate glyceronetransferase, EC 2.2.1.2
   Glyceraldehyde3-phosphate + Sedoheptulose7-phosphate <-> D-fructose-6-phosphate + D-Erythrose4-phosphate  (cytosol)
   Genes: WP_022442883.1

2. Sedoheptulose-7-phosphate:D-glyceraldehyde-3-phosphate glycolaldehyde transferase, EC 2.2.1.1
   Glyceraldehyde3-phosphate + Sedoheptulose7-phosphate <-> ribose-5-phosphate + D-Xylulose5-phosphate  (cytosol)
   Genes: WP_049687370.1

3. D-ribose-5-phosphate aldose-ketose-isomerase, EC 5.3.1.6
   ribose-5-phosphate <-> D-Ribulose5-phosphate  (cytosol)
   Genes: WP_049686657.1

4. D-Ribulose-5-phosphate 3-epimerase, EC 5.1.3.1
   D-Ribulose5-phosphate <-> D-Xylulose5-phosphate  (cytosol)
   Genes: WP_022444497.1 or WP_022444734.1

5. ATP:D-ribose-5-phosphate diphosphotransferase, EC 2.7.6.1
   ATP + ribose-5-phosphate <-> AMP + H+ + PRPP  (cytosol)
   Genes: WP_022444523.1

Genes: WP_049686657.1, WP_022444497.1, WP_022444734.1, WP_022442883.1, WP_022444523.1, WP_049687370.1

Subsystem: Pentose phosphate pathway